Organism: Bos taurus
Category: Metabolite Pathway / Metabolic
Propagated by homology from SMP0016921

Description:
A triglyceride (TG, triacylglycerol, TAG, or triacylglyceride) is an ester derived from glycerol and three fatty acids. Triglycerides are the main constituents of body fat in humans and other animals, as well as vegetable fat. They are also present in the blood to enable the bidirectional transference of adipose fat and blood glucose from the liver, and are a major component of human skin oils. (Wikipedia) De novo biosynthesis of triglycerides is also known as the phosphatidic acid pathway, and it is mainly associated with the liver and adipose tissue. All membrane-localized enzymes are coloured dark green in the image. First, dihydroxyacetone phosphate (or glycerone phosphate) from glycolysis is used by the cytosolic enzyme glycerol-3-phosphate dehydrogenase [NAD(+)] to synthesize sn-glycerol 3-phosphate. Second, the mitochondrial outer membrane enzyme glycerol-3-phosphate acyltransferase esterifies an acyl-group to the sn-1 position of sn-glycerol 3-phosphate to form 1-acyl-sn-glycerol 3-phosphate (lysophosphatidic acid or LPA). The next three steps are localized to the endoplasmic reticulum membrane. The enzyme 1-acyl-sn-glycerol-3-phosphate acyltransferase converts LPA into phosphatidic acid (1,2-diacyl-sn-glycerol 3-phosphate) by esterifying an acyl-group to the sn-2 position of the glycerol backbone. Next, magnesium-dependent phosphatidate phosphatase catalyzes the conversion of phosphatidic acid into diacylglycerol. Last, the enzyme diacylglycerol O-acyltransferase synthesizes triacylglycerol from diacylglycerol and a fatty acyl-CoA.

Proteins:
Glycerol-3-phosphate dehydrogenase [NAD(+)], cytoplasmic (GPD1, Q5EA88)

Metabolites:
Clupanodonoyl-CoA; Coenzyme A; DG(14:0/22:6(4Z,7Z,10Z,13Z,16Z,19Z)/0:0); Dihydroxyacetone phosphate; Docosahexaenoyl-CoA; Glycerol 3-phosphate; Hydrogen Ion; LysoPA(14:0/0:0); NAD; NADH; PA(14:0/22:6(4Z,7Z,10Z,13Z,16Z,19Z)); Phosphate; Tetradecanoyl-CoA ; TG(14:0/22:6(4Z,7Z,10Z,13Z,16Z,19Z)/22:5(7Z,10Z,13Z,16Z,19Z)); Water

Reactions among these elements:
1. Dihydroxyacetone phosphate + NADH => Glycerol 3-phosphate + NAD; catalyst: Glycerol-3-phosphate dehydrogenase [NAD(+)], cytoplasmic (GPD1)
2. Tetradecanoyl-CoA  + Glycerol 3-phosphate => Coenzyme A + LysoPA(14:0/0:0); catalyst: Glycerol-3-phosphate acyltransferase (GNPAT), glycerol-3-phosphate acyltransferase
3. LysoPA(14:0/0:0) + Docosahexaenoyl-CoA => Coenzyme A + PA(14:0/22:6(4Z,7Z,10Z,13Z,16Z,19Z)); catalyst: 1-Acyl-sn-glycerol-3-phosphate acyltransferase (AGPAT1)
4. PA(14:0/22:6(4Z,7Z,10Z,13Z,16Z,19Z)) + Water => DG(14:0/22:6(4Z,7Z,10Z,13Z,16Z,19Z)/0:0) + Phosphate; catalyst: Phosphatidate phosphatase
5. DG(14:0/22:6(4Z,7Z,10Z,13Z,16Z,19Z)/0:0) + Clupanodonoyl-CoA => TG(14:0/22:6(4Z,7Z,10Z,13Z,16Z,19Z)/22:5(7Z,10Z,13Z,16Z,19Z)) + Coenzyme A; catalyst: Diacylglycerol O-acyltransferase

References:
PMID 16305752, PMID 16276094, PMID 11860120, PMID 19393038, PMID 11827942, PMID 12077321

Pathway: De Novo Triacylglycerol Biosynthesis TG(14:0/22:6(4Z,7Z,10Z,13Z,16Z,19Z)/22:5(7Z,10Z,13Z,16Z,19Z)) (SMP0151417, PW153086)